De Novo Triacylglycerol Biosynthesis TG(20:4(5Z,8Z,11Z,14Z)/22:0/22:0) (SMP0092094, PW093115)

Organism: Rattus norvegicus
Category: Metabolite Pathway / Metabolic

Summary:
A triglyceride (TG, triacylglycerol, TAG, or triacylglyceride) is an ester derived from glycerol and three fatty acids. Triglycerides are the main constituents of body fat in humans and other animals, as well as vegetable fat. They are also present in the blood to enable the bidirectional transference of adipose fat and blood glucose from the liver, and are a major component of human skin oils (Wikipedia). De novo biosynthesis of triglycerides is also known as the phosphatidic acid pathway, and it is mainly associated with the liver and adipose tissue. All membrane-localized enzymes are coloured dark green in the image. First, dihydroxyacetone phosphate (or glycerone phosphate) from glycolysis is used by the cytosolic enzyme glycerol-3-phosphate dehydrogenase [NAD(+)] to synthesize sn-glycerol 3-phosphate. Second, the mitochondrial outer membrane enzyme glycerol-3-phosphate acyltransferase esterifies an acyl-group to the sn-1 position of sn-glycerol 3-phosphate to form 1-acyl-sn-glycerol 3-phosphate (lysophosphatidic acid or LPA). The next three steps are localized to the endoplasmic reticulum membrane. The enzyme 1-acyl-sn-glycerol-3-phosphate acyltransferase converts LPA into phosphatidic acid (1,2-diacyl-sn-glycerol 3-phosphate) by esterifying an acyl-group to the sn-2 position of the glycerol backbone. Next, magnesium-dependent phosphatidate phosphatase catalyzes the conversion of phosphatidic acid into diacylglycerol. Last, the enzyme diacylglycerol O-acyltransferase synthesizes triacylglycerol from diacylglycerol and a fatty acyl-CoA.

Reactions:
1. NADH + Dihydroxyacetone phosphate + Hydrogen Ion => NAD + Glycerol 3-phosphate; catalyst: Glycerol-3-phosphate dehydrogenase [NAD(+)], cytoplasmic (Gpd1l)
2. Arachidonyl-CoA + Glycerol 3-phosphate => Coenzyme A + LPA(20:4(5Z,8Z,11Z,14Z)/0:0); catalyst: Glycerol-3-phosphate acyltransferase 2, mitochondrial (Gpat2)
3. Transport: LPA(20:4(5Z,8Z,11Z,14Z)/0:0) [Mitochondrial Outer Membrane] => LPA(20:4(5Z,8Z,11Z,14Z)/0:0) [Endoplasmic Reticulum Membrane]
4. LPA(20:4(5Z,8Z,11Z,14Z)/0:0) + Docosanoyl-CoA => Coenzyme A + PA(20:4(5Z,8Z,11Z,14Z)/22:0); catalyst: 1-acylglycerol-3-phosphate O-acyltransferase 1
5. PA(20:4(5Z,8Z,11Z,14Z)/22:0) + Water => DG(20:4(5Z,8Z,11Z,14Z)/22:0/0:0) + Phosphate; catalyst: Lipin 2
6. DG(20:4(5Z,8Z,11Z,14Z)/22:0/0:0) + Docosanoyl-CoA => Coenzyme A + TG(20:4(5Z,8Z,11Z,14Z)/22:0/22:0); catalyst: Diacylglycerol O-acyltransferase (Dgat1)

Linked pathways:
Glycolysis via Dihydroxyacetone phosphate

Proteins:
Glycerol-3-phosphate dehydrogenase [NAD(+)] (Gpd1l, D3ZAP9); Glycerol-3-phosphate acyltransferase 2, mitochondrial (Gpat2, D3ZI76); 1-acylglycerol-3-phosphate O-acyltransferase 1; Lipin 2; Diacylglycerol O-acyltransferase 1 (Dgat1, Q9ERM3)

Metabolites:
Arachidonyl-CoA; Coenzyme A; DG(20:4(5Z,8Z,11Z,14Z)/22:0/0:0); Dihydroxyacetone phosphate; Docosanoyl-CoA; Glycerol 3-phosphate; Hydrogen Ion; LPA(20:4(5Z,8Z,11Z,14Z)/0:0); NAD; NADH; PA(20:4(5Z,8Z,11Z,14Z)/22:0); Phosphate; TG(20:4(5Z,8Z,11Z,14Z)/22:0/22:0); Water

References:
PMID 15057822, PMID 22673903